Cardiolipin Biosynthesis CL(22:5(7Z,10Z,13Z,16Z,19Z)/22:5(4Z,7Z,10Z,13Z,16Z)/22:5(7Z,10Z,13Z,16Z,19Z)/18:1(9Z)) (SMP0254416)

Organism: Homo sapiens
Category: Metabolite Pathway / Metabolic

Description:
Cardiolipin (CL) is an important component of the inner mitochondrial membrane where it constitutes about 20% of the total lipid composition. It is essential for the optimal function of numerous enzymes that are involved in mitochondrial energy metabolism (Wikipedia). Cardiolipin biosynthesis occurs mainly in the mitochondria, but there also exists an alternative synthesis route for CDP-diacylglycerol that takes place in the endoplasmic reticulum. This second route may supplement this pathway. All membrane-localized enzymes are coloured dark green in the image. First, dihydroxyacetone phosphate (or glycerone phosphate) from glycolysis is used by the cytosolic enzyme glycerol-3-phosphate dehydrogenase [NAD(+)] to synthesize sn-glycerol 3-phosphate. Second, the mitochondrial outer membrane enzyme glycerol-3-phosphate acyltransferase esterifies an acyl-group to the sn-1 position of sn-glycerol 3-phosphate to form 1-acyl-sn-glycerol 3-phosphate (lysophosphatidic acid or LPA). Third, the enzyme 1-acyl-sn-glycerol-3-phosphate acyltransferase converts LPA into phosphatidic acid (PA or 1,2-diacyl-sn-glycerol 3-phosphate) by esterifying an acyl-group to the sn-2 position of the glycerol backbone. PA is then transferred to the inner mitochondrial membrane to continue cardiolipin synthesis. Fourth, magnesium-dependent phosphatidate cytidylyltransferase catalyzes the conversion of PA into CDP-diacylglycerol. Fifth, CDP-diacylglycerol--glycerol-3-phosphate 3-phosphatidyltransferase synthesizes phosphatidylglycerophosphate (PGP). Sixth, phosphatidylglycerophosphatase and protein-tyrosine phosphatase dephosphorylates PGP to form phosphatidylglycerol (PG). Last, cardiolipin synthase catalyzes the synthesis of cardiolipin by transferring a phosphatidyl group from a second CDP-diacylglycerol to PG. It requires a divalent metal cation cofactor.

Reactions among these elements:
1. Dihydroxyacetone phosphate + NADH => Glycerol 3-phosphate + NAD; catalyst: Glycerol-3-phosphate dehydrogenase [NAD(+)], cytoplasmic (GPD1)
2. Clupanodonoyl-CoA + Glycerol 3-phosphate => Coenzyme A + LysoPA(22:5(7Z,10Z,13Z,16Z,19Z)/0:0); catalyst: Glycerol-3-phosphate acyltransferase (GPAM)
3. LysoPA(22:5(7Z,10Z,13Z,16Z,19Z)/0:0) + Osbondoyl-CoA => PA(22:5(7Z,10Z,13Z,16Z,19Z)/22:5(4Z,7Z,10Z,13Z,16Z)) + Coenzyme A; catalyst: 1-Acyl-sn-glycerol-3-phosphate acyltransferase epsilon (AGPAT5)
4. Cytidine triphosphate + PA(22:5(7Z,10Z,13Z,16Z,19Z)/22:5(4Z,7Z,10Z,13Z,16Z)) => Pyrophosphate + CDP-DG(22:5(7Z,10Z,13Z,16Z,19Z)/22:5(4Z,7Z,10Z,13Z,16Z)); catalyst: Phosphatidate cytidylyltransferase 2 (CDS2)
5. CDP-DG(22:5(7Z,10Z,13Z,16Z,19Z)/22:5(4Z,7Z,10Z,13Z,16Z)) + Glycerol 3-phosphate => PGP(22:5(7Z,10Z,13Z,16Z,19Z)/22:5(4Z,7Z,10Z,13Z,16Z)) + Cytidine monophosphate; catalyst: CDP-diacylglycerol--glycerol-3-phosphate 3-phosphatidyltransferase, mitochondrial (PGS1)

Proteins:
Glycerol-3-phosphate dehydrogenase [NAD(+)], cytoplasmic (GPD1, P21695); 1-Acyl-sn-glycerol-3-phosphate acyltransferase epsilon (AGPAT5, Q9NUQ2); Phosphatidate cytidylyltransferase 2 (CDS2, O95674); CDP-diacylglycerol--glycerol-3-phosphate 3-phosphatidyltransferase, mitochondrial (PGS1, Q32NB8); Phosphatidylglycerophosphatase and protein-tyrosine phosphatase 1 (PTPMT1, Q8WUK0); Cardiolipin synthase (CRLS1, Q9UJA2); Glycerol-3-phosphate acyltransferase

Genes in the diagram:
GPAM

Metabolites:
CDP-DG(22:5(7Z,10Z,13Z,16Z,19Z)/18:1(9Z)); CDP-DG(22:5(7Z,10Z,13Z,16Z,19Z)/22:5(4Z,7Z,10Z,13Z,16Z)); Clupanodonoyl-CoA; Coenzyme A; Cytidine monophosphate; Cytidine triphosphate; Dihydroxyacetone phosphate; Glycerol 3-phosphate; Hydrogen Ion; LysoPA(22:5(7Z,10Z,13Z,16Z,19Z)/0:0); NAD; NADH; Osbondoyl-CoA; PA(22:5(7Z,10Z,13Z,16Z,19Z)/22:5(4Z,7Z,10Z,13Z,16Z)); PG(16:0/16:0); PGP(22:5(7Z,10Z,13Z,16Z,19Z)/22:5(4Z,7Z,10Z,13Z,16Z)); Phosphate; Pyrophosphate; Water

References:
PMID 16678169, PMID 21173190, PMID 22409430, PMID 18238778, PMID 16460752, PMID 24549054, PMID 7772607, PMID 14702039, PMID 17974005